C5-Branched dibasic acid metabolism in an organism or community that the file does not name
Subsystem of iCHO2441 (HamedRst/GEM-engine), a genome-scale metabolic model of an organism or community that the file does not name. It holds 8 reactions and 3 genes.
The model file names no subsystems; reactions are grouped by the subsystem or pathway that their identifiers have in BiGG, VMH, KEGG or MetaCyc, so a group may be only a fragment of its pathway.

1. Itaconate--CoA ligase (GDP-forming), mitochondrial (ITCOAL1m), EC 6.2.1.4
   CoA + GTP + Itaconate(2-); Methylenebutanedioate => phosphate + GDP + Itaconyl-CoA(5-); 2-Methylidenebutanedioic acid  (mitochondrion)
   Genes: 100751457 and 100752265

2. L-Citramalyl-CoA hydro-lyase, mitochondrial (CITMCOAHm), EC 4.2.1.56
   H2O + Itaconyl-CoA(5-); 2-Methylidenebutanedioic acid <=> (3S)-citramalyl-CoA(5-); 2-Hydroxy-2-methyl-butanedioyl - CoA  (mitochondrion)

3. L-Citramalyl-CoA pyruvate-lyase (CITMCOALm), EC 4.1.3.25
   (3S)-citramalyl-CoA(5-); 2-Hydroxy-2-methyl-butanedioyl - CoA => pyruvate + Acetyl-CoA  (mitochondrion)

4. methylglutaconase, mitochondrial (MGACONm)
   (3S)-citramalyl-CoA(5-); 2-Hydroxy-2-methyl-butanedioyl - CoA <=> H2O + Mesaconyl-CoA; (2E)-2-Methyl-2-butenedioyl-CoA  (mitochondrion)

5. Mesaconyl-CoA pyruvate-lyase (MESCOALm)
   H2O + Mesaconyl-CoA; (2E)-2-Methyl-2-butenedioyl-CoA => pyruvate + Acetyl-CoA  (mitochondrion)

6. Itaconate--CoA ligase (ADP-forming), mitochondrial (ITCOALm), EC 6.2.1.5
   CoA + ATP(4-) + Itaconate(2-); Methylenebutanedioate => ADP(3-) + phosphate + Itaconyl-CoA(5-); 2-Methylidenebutanedioic acid  (mitochondrion)
   Genes: 100751457 and 100761589

7. mesaconate--CoA ligase (ADP-forming), mitochondrial (MECOALm)
   CoA + ATP(4-) + Mesaconate;(E)-2-Methyl-2-butenedioic acid => ADP(3-) + phosphate + Mesaconyl-CoA; (2E)-2-Methyl-2-butenedioyl-CoA  (mitochondrion)
   Genes: 100751457 and 100761589

8. mesaconate--CoA ligase (GDP-forming) (MECOAS1m)
   CoA + GTP + Mesaconate;(E)-2-Methyl-2-butenedioic acid => phosphate + GDP + Mesaconyl-CoA; (2E)-2-Methyl-2-butenedioyl-CoA  (mitochondrion)
   Genes: 100752265 and 100751457

Genes: 100751457, 100752265, 100761589